2-Oxocarboxylic acid metabolism - Ehrlichia ruminantium Welgevonden (South Africa)
KEGG pathway eru01210
Organism: Ehrlichia ruminantium Welgevonden (South Africa) (Prokaryotes > Bacteria > Alphaproteobacteria > Ehrlichia)
The steps and any description are KEGG's general ones. This genome's genes are matched to them by orthology.
Class: Pathway map

2-Oxocarboxylic acids, also called 2-oxo acids and alpha-keto acids, are the most elementary set of metabolites that includes pyruvate (2-oxopropanoate), 2-oxobutanoate, oxaloacetate (2-oxosuccinate) and 2-oxoglutarate. This diagram illustrates the architecture of chain extension and modification reaction modules for 2-oxocarboxylic acids. The chain extension module RM001 is a tricarboxylic pathway where acetyl-CoA derived carbon is used to extend the chain length by one. The chain modification modules RM002 (including RM032) and RM033, together with a reductive amination step (RC00006 or RC00036), generate basic and branched-chain amino acids, respectively. The modification module RM030 is used in the biosynthesis of glucosinolates, a class of plant secondary metabolites, for conversion to oxime followed by addition of thio-glucose moiety. Furthermore, the chain extension from 2-oxoadipate to 2-oxosuberate is followed by coenzyme B biosynthesis in methonogenic archaea.

## Citrate cycle, first carbon oxidation, oxaloacetate => 2-oxoglutarate (module M00010, complete in this genome)
(1) Oxaloacetate + Acetyl-CoA => Citrate. Citrate + CoA <=> Acetyl-CoA + H2O + Oxaloacetate (R00351, EC 2.3.3.1). Catalysed by citrate synthase: gltA (Erum0750).
(2) Citrate => Isocitrate. Citrate <=> cis-Aconitate + H2O (R01325, EC 4.2.1.3). Catalysed by aconitate hydratase: acnA (Erum7920). Then: Isocitrate <=> cis-Aconitate + H2O (R01900, EC 4.2.1.3). Catalysed by aconitate hydratase: acnA. Alternatively: Citrate <=> Isocitrate (R01324, EC 4.2.1.3). Catalysed by aconitate hydratase: acnA.
(3) Isocitrate => 2-Oxoglutarate. Isocitrate + NADP+ <=> Oxalosuccinate + NADPH + H+ (R01899, EC 1.1.1.42). Catalysed by isocitrate dehydrogenase: icd (Erum8530). Then: Oxalosuccinate <=> 2-Oxoglutarate + CO2 (R00268, EC 1.1.1.42). Catalysed by isocitrate dehydrogenase: icd. Alternatively: Isocitrate + NADP+ <=> 2-Oxoglutarate + CO2 + NADPH + H+ (R00267, EC 1.1.1.42). Catalysed by isocitrate dehydrogenase: icd.

## Ornithine biosynthesis, glutamate => ornithine (module M00028, complete in this genome)
(1) L-Glutamate => N-Acetyl-L-glutamate. Acetyl-CoA + L-Glutamate <=> CoA + N-Acetyl-L-glutamate (R00259, EC 2.3.1.1). Catalysed by glutamate N-acetyltransferase / amino-acid N-acetyltransferase: argJ (Erum3800).
(2) N-Acetyl-L-glutamate => N-Acetyl-L-glutamate 5-phosphate. ATP + N-Acetyl-L-glutamate <=> ADP + N-Acetyl-L-glutamate 5-phosphate (R02649, EC 2.7.2.8). Catalysed by acetylglutamate kinase: argB (Erum4480).
(3) N-Acetyl-L-glutamate 5-phosphate => N-Acetyl-L-glutamate 5-semialdehyde. N-Acetyl-L-glutamate 5-semialdehyde + Orthophosphate + NADP+ <=> N-Acetyl-L-glutamate 5-phosphate + NADPH + H+ (R03443, EC 1.2.1.38). Catalysed by N-acetyl-gamma-glutamyl-phosphate reductase: argC (Erum7830).
(4) N-Acetyl-L-glutamate 5-semialdehyde => N-Acetylornithine. N-Acetylornithine + 2-Oxoglutarate <=> N-Acetyl-L-glutamate 5-semialdehyde + L-Glutamate (R02283, EC 2.6.1.11). Catalysed by acetylornithine/N-succinyldiaminopimelate aminotransferase: argD (Erum2110).
(5) N-Acetylornithine => L-Ornithine. N-Acetylornithine + L-Glutamate <=> L-Ornithine + N-Acetyl-L-glutamate (R02282, EC 2.3.1.35). Catalysed by glutamate N-acetyltransferase / amino-acid N-acetyltransferase: argJ.

## Further reactions
  L-Aspartate => 4-Phospho-L-aspartate. ATP + L-Aspartate <=> ADP + 4-Phospho-L-aspartate (R00480, EC 2.7.2.4). Catalysed by aspartate kinase: probable_lysC (Erum7720).
  4-Phospho-L-aspartate => L-Aspartate 4-semialdehyde. L-Aspartate 4-semialdehyde + Orthophosphate + NADP+ <=> 4-Phospho-L-aspartate + NADPH + H+ (R02291, EC 1.2.1.11). Catalysed by aspartate-semialdehyde dehydrogenase: asd (Erum0060).
  Links 2-Oxoglutarate + L-Phenylalanine and L-Glutamate + Phenylpyruvate. L-Phenylalanine + 2-Oxoglutarate <=> Phenylpyruvate + L-Glutamate (R00694, EC 2.6.1.1). Catalysed by aspartate aminotransferase: aatA (Erum3490).
  Links 2-Oxoglutarate + L-Tyrosine and L-Glutamate + 3-(4-Hydroxyphenyl)pyruvate. L-Tyrosine + 2-Oxoglutarate <=> 3-(4-Hydroxyphenyl)pyruvate + L-Glutamate (R00734, EC 2.6.1.1). Catalysed by aspartate aminotransferase: aatA.
  2-Oxoglutarate => Succinyl-CoA. 2-Oxoglutarate + CoA + NAD+ <=> Succinyl-CoA + CO2 + NADH + H+ (R08549, EC 1.2.1.105). Catalysed by 2-oxoglutarate dehydrogenase E1 component: sucA (Erum2650); dihydrolipoyl dehydrogenase: Erum1420, Erum5130; 2-oxoglutarate dehydrogenase E2 component (dihydrolipoamide succinyltransferase): sucB (Erum8200).
  2-Oxoadipate => Glutaryl-CoA. 2-Oxoadipate + CoA + NAD+ <=> Glutaryl-CoA + CO2 + NADH + H+ (R01933, EC 1.2.1.-). Catalysed by dihydrolipoyl dehydrogenase: Erum1420, Erum5130; 2-oxoglutarate dehydrogenase E2 component (dihydrolipoamide succinyltransferase): sucB.
  Pyruvate => Acetyl-CoA. Pyruvate + CoA + NAD+ <=> Acetyl-CoA + CO2 + NADH + H+ (R00209, EC 1.2.1.104). Catalysed by pyruvate dehydrogenase E1 component subunit alpha: pdhA (Erum7520); pyruvate dehydrogenase E1 component subunit beta: probable_pdhB (Erum0980); dihydrolipoyl dehydrogenase: Erum1420, Erum5130; pyruvate dehydrogenase E2 component (dihydrolipoyllysine-residue acetyltransferase): pdhC (Erum0670).
  3-Methyl-2-oxobutanoic acid => 2-Methylpropanoyl-CoA. 3-Methyl-2-oxobutanoic acid + CoA + NAD+ <=> 2-Methylpropanoyl-CoA + CO2 + NADH + H+ (R01210, EC 1.2.1.25). Catalysed by dihydrolipoyl dehydrogenase: Erum1420, Erum5130.
  (S)-3-Methyl-2-oxopentanoic acid => (S)-2-Methylbutanoyl-CoA. (S)-3-Methyl-2-oxopentanoic acid + CoA + NAD+ <=> (S)-2-Methylbutanoyl-CoA + CO2 + NADH + H+ (R03171, EC 1.2.1.25). Catalysed by dihydrolipoyl dehydrogenase: Erum1420, Erum5130.
  Oxaloacetate <=> L-Aspartate. L-Aspartate + 2-Oxoglutarate <=> Oxaloacetate + L-Glutamate (R00355, EC 2.6.1.1). Catalysed by aspartate aminotransferase: aatA.
  4-Methyl-2-oxopentanoate => 3-Methylbutanoyl-CoA. 4-Methyl-2-oxopentanoate + CoA + NAD+ <=> 3-Methylbutanoyl-CoA + CO2 + NADH + H+ (R01651, EC 1.2.1.25). Catalysed by dihydrolipoyl dehydrogenase: Erum1420, Erum5130.

## Modules complete in this genome
  Ornithine biosynthesis, glutamate => ornithine (M00028)
  Citrate cycle, first carbon oxidation, oxaloacetate => 2-oxoglutarate (M00010)
  Citrate cycle, second carbon oxidation, 2-oxoglutarate => oxaloacetate (M00011)
  Pyruvate oxidation, pyruvate => acetyl-CoA (M00307)
